One subsystem of AGORA2 Acinetobacter lwoffii ERR2221242, a genome-scale metabolic model of Acinetobacter lwoffii ERR2221242, version 2.01: 7 reactions and 7 genes.

1. Sulfate adenyltransferase, EC 2.7.7.4
   ATP + GTP + H2O + sulfate => 5-adenylyl sulfate(2-) + GDP + phosphate + Diphosphate  (cytosol)
   Genes: ERR2221242.contigs.RAST.CDS.1670 and ERR2221242.contigs.RAST.CDS.1669

2. AMP,sulfite:(FAD) oxidoreductase, EC 1.8.99.2
   AMP + FAD + 2 H+ + Sulfite <=> 5-adenylyl sulfate(2-) + FADH2  (cytosol)

3. sulfite reductase (NADPH2), EC 1.8.2.2
   3 H2O + Hydrogen sulfide + 3 NADP+ <=> 5 H+ + 3 NADPH + Sulfite  (cytosol)
   Genes: ERR2221242.contigs.RAST.CDS.2130 and unknown gene

4. Taurine dioxygenase, EC 1.14.11.17
   2-Oxoglutarate + O2 + Taurine => Aminoacetaldehyde + CO2 + H+ + Sulfite + Succinate  (cytosol)
   Genes: ERR2221242.contigs.RAST.CDS.777

5. FMN-dependent monooxygenase taurine
   Reduced FMN + O2 + Taurine => Aminoacetaldehyde + FMN + H2O + H+ + Sulfite  (cytosol)
   Genes: ERR2221242.contigs.RAST.CDS.280

6. AMP,sulfite:thioredoxin-disulfide oxidoreductase(adenosine-5-phosphosulfate-forming), EC 1.8.4.10
   H2O + Phosphoadenosine phosphosulfate + Reduced thioredoxin => AMP + 2 H+ + phosphate + Sulfite + Oxidized thioredoxin  (cytosol)
   Genes: ERR2221242.contigs.RAST.CDS.2475 and ERR2221242.contigs.RAST.CDS.2475

7. Thioredoxin reductase (EC 1.8.1.9)
   H+ + NADPH + Oxidized thioredoxin <=> NADP+ + Reduced thioredoxin  (cytosol)
   Genes: ERR2221242.contigs.RAST.CDS.973

Genes: ERR2221242.contigs.RAST.CDS.2475, ERR2221242.contigs.RAST.CDS.1670, ERR2221242.contigs.RAST.CDS.1669, ERR2221242.contigs.RAST.CDS.2130, ERR2221242.contigs.RAST.CDS.777, ERR2221242.contigs.RAST.CDS.280, ERR2221242.contigs.RAST.CDS.973

Subsystem: Sulfur metabolism